GDP-mannosebiosynthesisII in an organism or community that the file does not name
Subsystem of PlantCoreMetabolism v1.3.0 (Toepfer-Lab/Anatomical_Constraints_C4), a genome-scale metabolic model of an organism or community that the file does not name. It holds 4 reactions.

1. 2.7.7.13-RXN:Mannose-1-phosphate guanylyltransferase (2.7.7.13_RXN_c)
   H+ + MANNOSE-1P + 0.65 GTP + 0.35 aGTP -> GDP-MANNOSE + 0.65 PPi + 0.35 aPPI  (cytoplasm)

2. PGLUCISOM-RXN:Glucose-6-phosphate isomerase (PGLUCISOM_RXN_c), EC 5.3.1.9
   GLC-6-P <-> FRUCTOSE-6P  (cytoplasm)

3. MANNPISOM-RXN:Mannose-6-phosphate isomerase (MANNPISOM_RXN_c), EC 5.3.1.8
   FRUCTOSE-6P <-> MANNOSE-6P  (cytoplasm)

4. PGLUCISOM-RXN:Glucose-6-phosphate isomerase (PGLUCISOM_RXN_p), EC 5.3.1.9
   GLC-6-P <-> FRUCTOSE-6P  (plastid)